Path2Models BMID000000141675: Nitrotoluene degradation
Organism: Streptomyces sp. SirexAA-E
4 reactions and 4 genes.
The model assigns no subsystems; reactions are grouped by the KEGG pathway of their KEGG reaction, so a group may be only a fragment of its pathway. Arrows are two-way because the pipeline did not curate directions.

1. R08034 (MNXR17778_i), EC 1.12.7.2, 1.12.99.6, 1.2.7.1, 1.2.7.4, 1.2.99.2, 2.1.1.245
   2,4-Diamino-6-nitrotoluene <=> 2,4-Diamino-6-hydroxylaminotoluene  (intracellular)
   Genes: SACTE_5405

2. R08042 (MNXR17785_i), EC 1.-.-.-
   H2O + 2-hydroxylamino-4,6-dinitrotoluene + 2 NAD(+) <=> 2 H(+) + 2 NADH(2-) + 2,4,6-trinitrotoluene  (intracellular)
   Genes: SACTE_0046 or SACTE_1296 or SACTE_2685

3. R08017 (MNXR17762_i), EC 1.-.-.-
   2 H(+) + 2 NADH(2-) + 2,4,6-trinitrotoluene <=> 4-hydroxylamino-2,6-dinitrotoluene + H2O + 2 NAD(+)  (intracellular)
   Genes: SACTE_0046 or SACTE_1296 or SACTE_2685

4. R08014 (MNXR8970_i), EC 1.-.-.-, 1.7.1.-
   2 H(+) + 2,4,6-trinitrotoluene + 2 NADPH <=> 4-hydroxylamino-2,6-dinitrotoluene + H2O + 2 NADP(+)  (intracellular)
   Genes: SACTE_0046 or SACTE_1296 or SACTE_2685